One subsystem of Path2Models BMID000000140466, a genome-scale metabolic model of Macaca mulatta: 6 reactions and 11 genes.
The model assigns no subsystems; reactions are grouped by the KEGG pathway of their KEGG reaction, so a group may be only a fragment of its pathway. Arrows are two-way because the pipeline did not curate directions.

reaction | equation | compartment | EC | gene rule | PMID
L-tyrosine:2-oxoglutarate aminotransferase | 2-oxoglutarate + L-tyrosine zwitterion <=> 3-(4-hydroxyphenyl)pyruvate + L-glutamate | intracellular | 2.6.1.1, 2.6.1.5, 2.6.1.57, 2.6.1.9 | TAT or GOT2 or IL4I1 | -
L-Tyrosine:oxygen oxidoreductase (deaminating) | H(+) + H2O + dioxygen + L-tyrosine zwitterion <=> H(+) + NH4(+) + 3-(4-hydroxyphenyl)pyruvate + hydrogen peroxide | intracellular | 1.4.3.2 | IL4I1 or GOT2 or TAT | -
4-(2-Aminoethyl)-1,2-benzenediol:oxygen oxidoreductase(deaminating)(flavin-containing) | H2O + dopamine + dioxygen <=> 3,4-dihydroxyphenylacetaldehyde + NH4(+) + hydrogen peroxide | intracellular | 1.4.3.21, 1.4.3.4, 1.4.3.6, 1.4.9.2 | MAOA or MAOB or MAOA or AOC2 or LOC708053 or AOC3 | -
1,2-Benzenediol:oxygen oxidoreductase | dioxygen + 2 L-tyrosine zwitterion <=> 2 L-dopa zwitterion | intracellular | 1.10.3.1, 1.14.18.1 | TYR or TH | -
3,4-Dihydroxy-L-phenylalanine carboxy-lyase | H(+) + L-dopa zwitterion <=> CO(2) + dopamine | intracellular | 4.1.1.25, 4.1.1.28 | DDC | -
L-tyrosine carboxy-lyase (tyramine-forming) | H(+) + L-tyrosine zwitterion <=> CO(2) + tyramine | intracellular | 4.1.1.25, 4.1.1.28 | DDC | -

Subsystem: Isoquinoline alkaloid biosynthesis